480.345 (emmamglass/PATHGENN): Terpenoid backbone biosynthesis
Organism: Moraxella catarrhalis
10 reactions and 9 genes.
The model file names no subsystems; reactions are grouped by the subsystem or pathway that their identifiers have in BiGG, VMH, KEGG or MetaCyc, so a group may be only a fragment of its pathway.
Identifiers like mct:MCR_0185 are KEGG genes, often of other species, which seem to stand in for this genome's matching genes.

- ATP + 4--cytidine5-diphospho-2-C-methyl-D-erythritol <=> ADP + H+ + 2-phospho-4--cytidine5-diphospho-2-C-methyl-D-erythritol in the cytosol. Cdp-Me Kinase (EC 2.7.1.148), encoded by mct:MCR_0185.
- 2-C-methyl-D-erythritol4-phosphate + NADP <=> NADPH + H+ + 1-deoxy-D-xylulose5-phosphate in the cytosol. 1-Deoxy-D-xylulose-5-phosphate isomeroreductase (EC 1.1.1.267), encoded by mct:MCR_0543.
- 2-C-methyl-D-erythritol2-4-cyclodiphosphate + CMP => 2-phospho-4--cytidine5-diphospho-2-C-methyl-D-erythritol in the cytosol. 2-C-methyl-D-erythritol 2,4-cyclodiphosphate synthase (EC 4.6.1.12), encoded by mct:MCR_0597.
- 2 H+ + 2-C-methyl-D-erythritol2-4-cyclodiphosphate + 2 Reducedferredoxin <=> H2O + 1-Hydroxy-2-methyl-2-butenyl 4-diphosphate + 2 Oxidizedferredoxin in the cytosol. (E)-4-hydroxy-3-methylbut-2-en-1-yl-diphosphate:oxidized ferredoxin (EC 1.17.7.1), encoded by mct:MCR_1172.
- NADH + 1-Hydroxy-2-methyl-2-butenyl 4-diphosphate + H+ => DMAPP + H2O + NAD in the cytosol. (E)-4-hydroxy-3-methylbut-2-en-1-yl diphosphate reductase (EC 1.17.1.2), encoded by mct:MCR_0354 or sth:STH1670.
- Isopentenyldiphosphate + DMAPP => PPi + H+ + Geranyldiphosphate in the cytosol. (2E,6E)-farnesyl diphosphate synthetase (EC 2.5.1.1), encoded by mct:MCR_1531.
- Geranyldiphosphate + Isopentenyldiphosphate => PPi + H+ + Farnesyldiphosphate in the cytosol. (2E,6E)-farnesyl diphosphate synthase (EC 2.5.1.10), encoded by mct:MCR_1531.
- Farnesyldiphosphate + 5 Isopentenyldiphosphate => 5 PPi + 5 H+ + Farnesylfarnesylgeraniol in the cytosol. (2E,6E)-Farnesyl-Diphosphate:Isopentenyl-Diphosphate Farnesyltranstransferase (Adding 5 Isopentenyl Units) (EC 2.5.1.90), encoded by mct:MCR_1161.
- NADPH + H+ + 1-Hydroxy-2-methyl-2-butenyl 4-diphosphate => Isopentenyldiphosphate + H2O + NADP in the cytosol. (E)-4-hydroxy-3-methylbut-2-en-1-yl diphosphate reductase (EC 1.17.1.2), encoded by mct:MCR_0354 or sth:STH1670.
- trans,trans,cis-Geranylgeranyl diphosphate + 7 Isopentenyldiphosphate => Bactoprenyl diphosphate + 7 PPi + 7 H+ in the cytosol. Di-Trans,Poly-Cis-Decaprenyl-Diphosphate:Isopentenyl-Diphosphate (EC 2.5.1.31), encoded by mct:MCR_0541.

Genes: mct:MCR_0185, mct:MCR_0354, sth:STH1670, mct:MCR_0541, mct:MCR_0543, mct:MCR_1161, mct:MCR_1531, mct:MCR_0597, mct:MCR_1172